# Glutathione metabolism - Salmonella enterica subsp. enterica serovar Paratyphi B
KEGG pathway spq00480
Organism: Salmonella enterica subsp. enterica serovar Paratyphi B (Prokaryotes > Bacteria > Enterobacteria > Salmonella)
Derived from the reference map by orthology, which does not show that the pathway is active here.
Class: Metabolism > Metabolism of other amino acids

[Glutathione biosynthesis, glutamate => glutathione (module M00118, complete in this genome)]
Step 1: L-Glutamate => gamma-L-Glutamyl-L-cysteine. ATP + L-Glutamate + L-Cysteine <=> ADP + Orthophosphate + gamma-L-Glutamyl-L-cysteine (R00894, EC 6.3.2.2). Catalysed by glutamate---cysteine ligase: SPAB_03503; glutamate---cysteine ligase / carboxylate-amine ligase: SPAB_02981.
Step 2: gamma-L-Glutamyl-L-cysteine => Glutathione. ATP + gamma-L-Glutamyl-L-cysteine + Glycine <=> ADP + Orthophosphate + Glutathione (R00497, EC 6.3.2.3). Catalysed by glutathione synthase: SPAB_03860.

[Further reactions]
* 5-Oxoproline => L-Glutamate. ATP + 5-Oxoproline + 2 H2O <=> ADP + Orthophosphate + L-Glutamate (R00251, EC 3.5.2.9). Catalysed by 5-oxoprolinase (ATP-hydrolysing) subunit A: SPAB_02820; 5-oxoprolinase (ATP-hydrolysing) subunit B: SPAB_02822; 5-oxoprolinase (ATP-hydrolysing) subunit C: SPAB_02821.
* NADPH + Glutathione disulfide => NADP+ + Glutathione. 2 Glutathione + NADP+ <=> Glutathione disulfide + NADPH + H+ (R00115, EC 1.8.1.7). Catalysed by glutathione reductase (NADPH): SPAB_04466.
* Glutathione => Glutathione disulfide. Hydrogen peroxide + 2 Glutathione <=> Glutathione disulfide + 2 H2O (R00274, EC 1.11.1.9). Catalysed by glutathione peroxidase: SPAB_01996.
* Glutathione => Cys-Gly + L-Glutamate. Glutathione + H2O <=> Cys-Gly + L-Glutamate (R00494, EC 3.4.19.13). Catalysed by gamma-glutamyltranspeptidase / glutathione hydrolase: SPAB_04412.
* Cys-Gly => Glycine + L-Cysteine. Cys-Gly + H2O <=> L-Cysteine + Glycine (R00899, EC 3.4.11.1, 3.4.11.2, 3.4.11.23, 3.4.13.-). Catalysed by leucyl aminopeptidase: SPAB_05635; aminopeptidase N: SPAB_02502; dipeptidase D: SPAB_03286; PepB aminopeptidase: SPAB_00398.
* Glutathione + L-Amino acid => (5-L-Glutamyl)-L-amino acid + Cys-Gly. Glutathione + L-Amino acid <=> Cys-Gly + (5-L-Glutamyl)-L-amino acid (R01262, EC 2.3.2.2). Catalysed by gamma-glutamyltranspeptidase / glutathione hydrolase: SPAB_04412.
* Spermidine + Glutathione => Glutathionylspermidine. ATP + Glutathione + Spermidine <=> ADP + Orthophosphate + Glutathionylspermidine (R01917, EC 6.3.1.8). Catalysed by glutathionylspermidine amidase/synthetase: SPAB_03921.
* Glutathionylspermidine => Spermidine + Glutathione. Glutathionylspermidine + H2O <=> Glutathione + Spermidine (R01918, EC 3.5.1.78). Catalysed by glutathionylspermidine amidase/synthetase: SPAB_03921.
* RX + Glutathione => R-S-Glutathione. RX + Glutathione <=> Halide + R-S-Glutathione (R03522, EC 2.5.1.18). Catalysed by glutathione S-transferase: SPAB_00625, SPAB_01870, SPAB_02629, SPAB_05259.
* R-S-Glutathione => R-S-Cysteinylglycine + L-Glutamate. R-S-Glutathione + H2O <=> R-S-Cysteinylglycine + L-Glutamate (R03916, EC 2.3.2.2). Catalysed by gamma-glutamyltranspeptidase / glutathione hydrolase: SPAB_04412.
* R-S-Cysteinylglycine => S-Substituted L-cysteine + Glycine. R-S-Cysteinylglycine + H2O <=> S-Substituted L-cysteine + Glycine (R04951, EC 3.4.11.1, 3.4.11.2, 3.4.11.23, 3.4.13.-). Catalysed by leucyl aminopeptidase: SPAB_05635; aminopeptidase N: SPAB_02502; dipeptidase D: SPAB_03286; PepB aminopeptidase: SPAB_00398.
* NADP+ => NADPH. Isocitrate + NADP+ <=> 2-Oxoglutarate + CO2 + NADPH + H+ (R00267, EC 1.1.1.42). Catalysed by isocitrate dehydrogenase: SPAB_02276.
* NADP+ => NADPH. 6-Phospho-D-gluconate + NADP+ <=> D-Ribulose 5-phosphate + CO2 + NADPH + H+ (R01528, EC 1.1.1.44). Catalysed by 6-phosphogluconate dehydrogenase: SPAB_00951.
* NADP+ => NADPH. beta-D-Glucose 6-phosphate + NADP+ <=> D-Glucono-1,5-lactone 6-phosphate + NADPH + H+ (R02736, EC 1.1.1.363, 1.1.1.49). Catalysed by glucose-6-phosphate 1-dehydrogenase: SPAB_01282.
* L-Ornithine => Putrescine. L-Ornithine <=> Putrescine + CO2 (R00670, EC 4.1.1.17). Catalysed by ornithine decarboxylase: SPAB_02837, SPAB_03882.
* Putrescine => Spermidine. S-Adenosylmethioninamine + Putrescine <=> 5'-Methylthioadenosine + Spermidine (R01920, EC 2.5.1.16). Catalysed by spermidine synthase: SPAB_00205.
* Cadaverine => Aminopropylcadaverine. S-Adenosylmethioninamine + Cadaverine <=> 5'-Methylthioadenosine + Aminopropylcadaverine (R08359, EC 2.5.1.16). Catalysed by spermidine synthase: SPAB_00205.

[Modules complete in this genome]
* Glutathione biosynthesis, glutamate => glutathione (M00118)
